MEint4252_SEED_model (joshamilton/Hamilton_acI_2017): Pentose phosphate pathway
Organism: an organism or community that the file does not name
9 reactions and 8 genes.
The model file names no subsystems; reactions are grouped by the subsystem or pathway that their identifiers have in BiGG, VMH, KEGG or MetaCyc, so a group may be only a fragment of its pathway.

1. D-Ribulose-5-phosphate 3-epimerase (rxn01116_c0), EC 5.1.3.1
   D-Ribulose5-phosphate ⇌ D-Xylulose5-phosphate  (cytosol_0)
   Genes: MEint4252_CDS_2144

2. Sedoheptulose-7-phosphate:D-glyceraldehyde-3-phosphate (rxn01200_c0), EC 2.2.1.1
   Sedoheptulose7-phosphate + Glyceraldehyde3-phosphate ⇌ D-Xylulose5-phosphate + ribose-5-phosphate  (cytosol_0)
   Genes: MEint4252_CDS_1199

3. ATP:D-ribose 5-phosphotransferase (rxn00772_c0), EC 2.7.1.15
   D-Ribose + ATP ⇌ ADP + ribose-5-phosphate  (cytosol_0)
   Genes: MEint4252_CDS_1985

4. ATP:D-ribose-5-phosphate pyrophosphotransferase (rxn00770_c0), EC 2.7.6.1
   ATP + ribose-5-phosphate ⇌ AMP + PRPP  (cytosol_0)
   Genes: MEint4252_CDS_1675

5. D-Glucono-1,5-lactone lactonohydrolase (rxn01107_c0), EC 3.1.1.17
   H2O + Gluconolactone → H+ + GLCN  (cytosol_0)
   Genes: MEint4252_CDS_1219

6. Deoxyribokinase (rxn01987_c0), EC 2.7.1.15
   deoxyribose-5-phosphate + ADP ⇌ ATP + Thyminose  (cytosol_0)
   Genes: MEint4252_CDS_1985

7. ATP:2-dehydro-3-deoxy-D-gluconate 6-phosphotransferase (rxn01123_c0), EC 2.7.1.45
   2-keto-3-deoxygluconate + ATP ⇌ 2-Keto-3-deoxy-6-phosphogluconate + ADP  (cytosol_0)
   Genes: MEint4252_CDS_1221

8. 2-Deoxy-D-ribose-5-phosphate acetaldehyde-lyase (rxn00784_c0), EC 4.1.2.4
   deoxyribose-5-phosphate ⇌ Glyceraldehyde3-phosphate + Acetaldehyde  (cytosol_0)
   Genes: MEint4252_CDS_1376

9. Sedoheptulose-7-phosphate:D-glyceraldehyde-3-phosphate (rxn01333_c0), EC 2.2.1.2
   Sedoheptulose7-phosphate + Glyceraldehyde3-phosphate ⇌ D-Erythrose4-phosphate + D-fructose-6-phosphate  (cytosol_0)
   Genes: MEint4252_CDS_2119

Genes: MEint4252_CDS_1199, MEint4252_CDS_2119, MEint4252_CDS_2144, MEint4252_CDS_1985, MEint4252_CDS_1219, MEint4252_CDS_1221, MEint4252_CDS_1675, MEint4252_CDS_1376